AGORA2 Lachnospiraceae bacterium sp 8 1 57FAA: Thiamine metabolism
Organism: Lachnospiraceae bacterium sp 8 1 57FAA
4 reactions and 7 genes.
Reactions are grouped by the subsystem they have in other AGORA2 strains.

1. tRNA uracil 4-sulfurtransferase (THII)
   Adenylyl-[ThiS protein] + S-sulfanylcysteine-[IscS protein] + NADPH <-> AMP + HS-[IscS protein] + NADP+ + Thiocarboxy-[ThiS protein]  (cytoplasm)
   Genes: 665951.3.1911_20.peg

2. thiazole phosphate synthesis (THZPSN)
   ATP + L-cysteine + 1-deoxy-D-xylulose 5-phosphate + L-tyrosine -> 4-Hydroxy-benzyl alcohol + 4-Methyl-5-(2-phosphoethyl)-thiazole + L-alanine + AMP + CO2 + H2O + H+ + Diphosphate  (cytoplasm)
   Genes: (665951.3.peg.1505 and 665951.3.peg.1910 and 665951.3.peg.1911) or (665951.3.peg.1911 and 665951.3.peg.366)

3. Thiamin Pyrophosphokinase (Ec 2.7.6.2) (TMDPK)
   ATP + Thiamin -> AMP + H+ + Thiamine diphosphate  (cytoplasm)
   Genes: 665951.3.peg.2161

4. thiamine-phosphate kinase (TMPK), EC 2.7.4.16
   ATP + Thiamin monophosphate -> ADP + Thiamine diphosphate  (cytoplasm)
   Genes: 665951.3.peg.2426

Genes: 665951.3.1911_20.peg, 665951.3.peg.1505, 665951.3.peg.1910, 665951.3.peg.1911, 665951.3.peg.366, 665951.3.peg.2161, 665951.3.peg.2426